Cyanoamino acid metabolism - Helicobacter pylori 35A
KEGG pathway hpo00460
Organism: Helicobacter pylori 35A (Prokaryotes > Bacteria > Campylobacterota > Helicobacter)
Derived from the reference map by orthology, which does not show that the pathway is active here.
Class: Metabolism > Metabolism of other amino acids

[Reactions]
  Formamide => Ammonia. Formamide + H2O <=> Formate + Ammonia (R00524, EC 3.5.1.49). Catalysed by formamidase: amiF (HMPREF4655_21429).
  L-Asparagine => L-Aspartate. L-Asparagine + H2O <=> L-Aspartate + Ammonia (R00485, EC 3.5.1.1). Catalysed by L-asparaginase: HMPREF4655_20883.
  3-Cyano-L-alanine => gamma-Glutamyl-beta-cyanoalanine. 3-Cyano-L-alanine + L-Glutamate <=> gamma-Glutamyl-beta-cyanoalanine + H2O (R03970, EC 2.3.2.2). Catalysed by gamma-glutamyltranspeptidase / glutathione hydrolase: ggt (HMPREF4655_21307).
  3-Aminopropiononitrile => gamma-Glutamyl-beta-aminopropiononitrile. 3-Aminopropiononitrile + L-Glutamate <=> gamma-Glutamyl-beta-aminopropiononitrile + H2O (R03971, EC 2.3.2.2). Catalysed by gamma-glutamyltranspeptidase / glutathione hydrolase: ggt.
  Glycine <=> L-Serine. 5,10-Methylenetetrahydrofolate + Glycine + H2O <=> Tetrahydrofolate + L-Serine (R00945, EC 2.1.2.1). Catalysed by glycine hydroxymethyltransferase: glyA (HMPREF4655_20425).
